One subsystem of Soybean_GSMM (LucianaMartins26/DielModels), a genome-scale metabolic model of an organism or community that the file does not name: 5 reactions and 11 genes.
The model file names no subsystems; reactions are grouped by the subsystem or pathway that their identifiers have in BiGG, VMH, KEGG or MetaCyc, so a group may be only a fragment of its pathway.

1. chlorophyllide-a monooxygenase
   chlorophyllide a + NADPH + oxygen + 2 H+ => 71-hydroxychlorophyllide a + NADP + H2O  (compartment p)
   Genes: GN7V-45673 or GN7V-48871 or GN7V-51149 or GN7V-59185 or GN7V-61387

2. 71-hydroxychlorophyllide a monooxygenase
   71-hydroxychlorophyllide a + NADPH + oxygen + H+ => chlorophyllide b + NADP + 2 H2O  (compartment p)
   Genes: GN7V-45673 or GN7V-48871 or GN7V-51149 or GN7V-59185 or GN7V-61387

3. RXN-7674
   chlorophyllide b + phytyl diphosphate + H+ => Chlorophyll b + diphosphate  (compartment p)

4. 7-hydroxymethyl chlorophyll a reductase
   71-hydroxychlorophyll a + 2 H+ + 2 a reduced ferredoxin => Chlorophyll a + 2 an oxidized ferredoxin + H2O  (compartment p)
   Genes: GN7V-66328 or GN7V-66789

5. chlorophyllide-a:phytyl-diphosphate phytyltransferase
   chlorophyllide a + phytyl diphosphate + H+ <=> Chlorophyll a + diphosphate  (compartment p)
   Genes: GN7V-57877 or GN7V-45463 or GN7V-44557 or GN7V-48103

Genes: GN7V-45673, GN7V-48871, GN7V-51149, GN7V-59185, GN7V-61387, GN7V-66328, GN7V-66789, GN7V-57877, GN7V-45463, GN7V-44557, GN7V-48103

Subsystem: chlorophyll cycle